Fatty acid elongation in Ligilactobacillus acidipiscis KCTC 13900
Subsystem of Lactobacillus acidipiscis KCTC 13900 (Tjmoutinho/Lactobacillus), a genome-scale metabolic model of Ligilactobacillus acidipiscis KCTC 13900. It holds 11 reactions and 2 genes.
The model file names no subsystems; reactions are grouped by the subsystem or pathway that their identifiers have in BiGG, VMH, KEGG or MetaCyc, so a group may be only a fragment of its pathway.

reaction | equation | compartment | EC | gene rule | PMID
rxn03248_c: Hexanoyl-CoA:acetyl-CoA C-acyltransferase | Acetyl-CoA + Hexanoyl-CoA <-> CoA + 3-Oxooctanoyl-CoA | cytosol | 2.3.1.16 | 1046599_._3_._peg_._535 | -
rxn03245_c: (S)-Hydroxydecanoyl-CoA hydro-lyase | (S)-Hydroxydecanoyl-CoA <-> H2O + (2E)-Decenoyl-CoA | cytosol | 4.2.1.17, 4.2.1.74 | 1046599_._3_._peg_._532 | -
rxn02911_c: (S)-3-Hydroxydodecanoyl-CoA hydro-lyase | (S)-3-Hydroxydodecanoyl-CoA <-> H2O + (2E)-Dodecenoyl-CoA | cytosol | 4.2.1.17, 4.2.1.74 | 1046599_._3_._peg_._532 | -
rxn03240_c: (S)-3-Hydroxyhexadecanoyl-CoA hydro-lyase | (S)-3-Hydroxyhexadecanoyl-CoA <-> H2O + (2E)-Hexadecenoyl-CoA | cytosol | 4.2.1.17, 4.2.1.74 | 1046599_._3_._peg_._532 | -
rxn02680_c: Octanoyl-CoA:acetyl-CoA C-acyltransferase | Acetyl-CoA + Octanoyl-CoA <-> CoA + 3-Oxodecanoyl-CoA | cytosol | 2.3.1.16 | 1046599_._3_._peg_._535 | -
rxn02804_c: myristoyl-CoA:acetylCoA C-myristoyltransferase | Acetyl-CoA + Myristoyl-CoA <-> CoA + 3-Oxopalmitoyl-CoA | cytosol | 2.3.1.155, 2.3.1.16 | 1046599_._3_._peg_._535 | -
rxn03247_c: (S)-Hydroxyoctanoyl-CoA hydro-lyase | (S)-Hydroxyoctanoyl-CoA <-> H2O + (2E)-Octenoyl-CoA | cytosol | 4.2.1.17, 4.2.1.74 | 1046599_._3_._peg_._532 | -
rxn03243_c: Decanoyl-CoA:acetyl-CoA C-acyltransferase | Acetyl-CoA + Decanoyl-CoA <-> CoA + 3-Oxododecanoyl-CoA | cytosol | 2.3.1.16 | 1046599_._3_._peg_._535 | -
rxn00874_c: butanoyl-CoA:acetyl-CoA C-butanoyltransferase | Acetyl-CoA + Butyryl-CoA <-> CoA + 3-Oxohexanoyl-CoA | cytosol | 2.3.1.16, 2.3.1.9 | 1046599_._3_._peg_._535 or 1046599_._3_._peg_._535 | -
rxn03241_c: (S)-3-Hydroxytetradecanoyl-CoA hydro-lyase | (S)-3-Hydroxytetradecanoyl-CoA <-> H2O + (2E)-Tetradecenoyl-CoA | cytosol | 4.2.1.17, 4.2.1.74 | 1046599_._3_._peg_._532 | -
rxn06510_c: Lauroyl-CoA:acetyl-CoA C-acyltransferase | Acetyl-CoA + Lauroyl-CoA <-> CoA + 3-Oxotetradecanoyl-CoA | cytosol | 2.3.1.16 | 1046599_._3_._peg_._535 | -

Genes: 1046599_._3_._peg_._535, 1046599_._3_._peg_._532